Listeria_monocytogenes_4b_F2365 (opencobra/cobratoolbox): Purine synthesis
Organism: Listeria monocytogenes ATCC 19115
11 reactions and 12 genes.

1. adenylsuccinate lyase (ADSL1r), EC 4.3.2.2
   N6-(1,2-Dicarboxyethyl)-AMP <=> AMP + Fumarate  (cytosol)
   Genes: 265669.14.peg.1785

2. adenylosuccinate lyase (ADSL2r), EC 4.3.2.2
   (S)-2-[5-Amino-1-(5-phospho-D-ribosyl)imidazole-4-carboxamido]succinate <=> Fumarate + 5-Amino-1-(5-Phospho-D-ribosyl)imidazole-4-carboxamide  (cytosol)
   Genes: 265669.14.peg.1785

3. phosphoribosylaminoimidazolecarboxamide formyltransferase (AICART), EC 2.1.2.3
   5-Amino-1-(5-Phospho-D-ribosyl)imidazole-4-carboxamide + 10-Formyltetrahydrofolate <=> 5-Formamido-1-(5-phospho-D-ribosyl)imidazole-4-carboxamide + 5,6,7,8-Tetrahydrofolate  (cytosol)
   Genes: 265669.14.peg.1777

4. IMP cyclohydrolase (IMPC), EC 2.1.2.3, 3.5.4.10
   H2O + IMP <=> 5-Formamido-1-(5-phospho-D-ribosyl)imidazole-4-carboxamide  (cytosol)
   Genes: 265669.14.peg.1777

5. glutamine phosphoribosyldiphosphate amidotransferase (GLUPRT), EC 2.4.2.14
   H2O + L-glutamine + 5-Phospho-alpha-D-ribose 1-diphosphate => Diphosphate + L-glutamate(1-) + 5-Phospho-beta-D-ribosylamine  (cytosol)
   Genes: 265669.14.peg.1780

6. phosphoribosylglycinamide synthetase (PRAGS)
   ATP + Glycine + 5-Phospho-beta-D-ribosylamine => H+ + phosphate + ADP + N1-(5-Phospho-D-ribosyl)glycinamide  (cytosol)
   Genes: 265669.14.peg.1776

7. phosphoribosylglycinamide formyltransferase, irreversible (GARFTi)
   10-Formyltetrahydrofolate + N1-(5-Phospho-D-ribosyl)glycinamide => H+ + 5,6,7,8-Tetrahydrofolate + N2-Formyl-N1-(5-phospho-D-ribosyl)glycinamide  (cytosol)
   Genes: 265669.14.peg.1778

8. phosphoribosylformylglycinamidine synthase (PRFGS), EC 6.3.5.3
   H2O + ATP + L-glutamine + N2-Formyl-N1-(5-phospho-D-ribosyl)glycinamide => H+ + phosphate + L-glutamate(1-) + ADP + 2-(Formamido)-N1-(5-phospho-D-ribosyl)acetamidine  (cytosol)
   Genes: 265669.14.peg.1781 or (265669.14.peg.1782 and 265669.14.peg.1783)

9. phosphoribosylaminoimidazole synthase (PRAIS), EC 6.3.3.1
   ATP + 2-(Formamido)-N1-(5-phospho-D-ribosyl)acetamidine => 2 H+ + phosphate + 5-amino-1-(5-phospho-D-ribosyl)imidazole + ADP  (cytosol)
   Genes: 265669.14.peg.1779

10. Phosphoribosylaminoimidazole carboxylase (AIRC4)
   5-amino-1-(5-phospho-D-ribosyl)imidazole + ATP + Bicarbonate => H+ + phosphate + 5-amino-1-(5-phospho-D-ribosyl)imidazole-4-carboxylate + ADP  (cytosol)
   Genes: 265669.14.peg.1786 and 265669.14.peg.1787

11. phosphoribosylaminoimidazolesuccinocarboxamide synthase (PRASCSi), EC 6.3.2.6
   5-amino-1-(5-phospho-D-ribosyl)imidazole-4-carboxylate + ATP + L-aspartate(1-) => H+ + phosphate + ADP + (S)-2-[5-Amino-1-(5-phospho-D-ribosyl)imidazole-4-carboxamido]succinate  (cytosol)
   Genes: 265669.14.peg.1784

Genes: 265669.14.peg.1785, 265669.14.peg.1777, 265669.14.peg.1786, 265669.14.peg.1787, 265669.14.peg.1778, 265669.14.peg.1780, 265669.14.peg.1776, 265669.14.peg.1779, 265669.14.peg.1784, 265669.14.peg.1781, 265669.14.peg.1782, 265669.14.peg.1783